AGORA2 Staphylococcus aureus M1466: Vitamin B2 metabolism
Organism: Staphylococcus aureus M1466
14 reactions and 13 genes.

reaction | equation | compartment | EC | gene rule | PMID
DB4PS: 3,4-Dihydroxy-2-butanone-4-phosphate synthase | D-ribulose 5-phosphate(2-) → 3,4-dihydroxy-2-butanone 4-phosphate + Formate + proton | cytosol | 4.1.99.12 | 1303787.3.1820_6.peg | -
RBFSa: riboflavin synthase | 4-(1-D-Ribitylamino)-5-aminouracil + 3,4-dihydroxy-2-butanone 4-phosphate → 6,7-Dimethyl-8-(1-D-ribityl)lumazine + 2 Water + hydrogenphosphate | cytosol | 2.5.1.9 | 1303787.3.1819_8.peg | -
RBFSb: riboflavin synthase | 2 6,7-Dimethyl-8-(1-D-ribityl)lumazine → 4-(1-D-Ribitylamino)-5-aminouracil + Riboflavin | cytosol | 2.5.1.9 | 1303787.3.1821_10.peg | -
RBFK: Riboflavin Kinase | ATP + Riboflavin → ADP + FMN + proton | cytosol | 2.7.1.26 | 1303787.3.1252_17_19.peg | -
FMNAT: FMN Adenylyltransferase | ATP + FMN + proton → Flavin adenine dinucleotide oxidized + Diphosphate | cytosol | 2.7.7.2 | 1303787.3.1252_17_19.peg | -
FMNRx: FMN reductase | FMN + proton + Nicotinamide adenine dinucleotide - reduced → Reduced FMN + Nicotinamide adenine dinucleotide | cytosol | 1.5.1.29 | I896_RS05605 | -
DHPPDA2: diaminohydroxyphosphoribosylaminopryrimidine deaminase (25drapp) | 2,5-Diamino-6-(ribosylamino)-4-(3H)-pyrimidinone 5-phosphate + Water + proton → 5-Amino-6-(5-phosphoribosylamino)uracil + Ammonium | cytosol | 3.5.4.26 | 1303787.3.1822_2_5.peg | -
APRAUR: 5-amino-6-(5-phosphoribosylamino)uracil reductase | 5-Amino-6-(5-phosphoribosylamino)uracil + proton + Nicotinamide adenine dinucleotide phosphate - reduced → 5-Amino-6-(5-phosphoribitylamino)uracil + Nicotinamide adenine dinucleotide phosphate | cytosol | 1.1.1.193 | 1303787.3.1822_2_5.peg | -
PMDPHT: pyrimidine phosphatase | 5-Amino-6-(5-phosphoribitylamino)uracil + Water → 4-(1-D-Ribitylamino)-5-aminouracil + hydrogenphosphate | cytosol | 3.1.3.- | 1303787.3.885.peg | -
FERO: Ferroxidase | 4 Fe2+ + 4 proton + O2 → 4 Fe3+ + 2 Water | cytosol | 1.16.3.1 | I896_RS07215 | -
GTPCII: GTP cyclohydrolase II | GTP + 3 Water → 2,5-Diamino-6-hydroxy-4-(5-phosphoribosylamino)-pyrimidine + Formate + 2 proton + Diphosphate | cytosol | 3.5.4.25 | 1303787.3.1820_6.peg | -
DHPPDA: diaminohydroxyphosphoribosylaminopyrimidine deaminase | 2,5-Diamino-6-hydroxy-4-(5-phosphoribosylamino)-pyrimidine + Water + proton → 5-Amino-6-(5-phosphoribosylamino)uracil + Ammonium | cytosol | 3.5.4.26 | I896_RS17515 and I896_RS17515 | -
GTPDPK: GTP diphosphokinase | ATP + GTP → AMP + Guanosine 3-diphosphate 5-triphosphate + proton | cytosol | 2.7.6.5 | I896_RS16790 or (I896_RS09010 or I896_RS13070) | -
NTD5_a: 5-Nucleotidase (dTMP) | Water + NMN → hydrogenphosphate + N-Ribosylnicotinamide | cytosol | 3.1.3.35, 3.1.3.5, 3.1.3.89 | I896_RS10145 | -